Cardiolipin Biosynthesis CL(a-13:0/i-15:0/18:2(9Z,11Z)/18:2(9Z,11Z)) (SMP0046222, PW047128)

Organism: Homo sapiens
Category: Disease

Summary
Cardiolipin (CL) is an important component of the inner mitochondrial membrane where it constitutes about 20% of the total lipid composition. It is essential for the optimal function of numerous enzymes that are involved in mitochondrial energy metabolism. (Wikipedia) Cardiolipin biosynthesis occurs mainly in the mitochondria, but there also exists an alternative synthesis route for CDP-diacylglycerol that takes place in the endoplasmic reticulum. This second route may supplement this pathway. All membrane-localized enzymes are coloured dark green in the image. First, dihydroxyacetone phosphate (or glycerone phosphate) from glycolysis is used by the cytosolic enzyme glycerol-3-phosphate dehydrogenase [NAD(+)] to synthesize sn-glycerol 3-phosphate. Second, the mitochondrial outer membrane enzyme glycerol-3-phosphate acyltransferase esterifies an acyl-group to the sn-1 position of sn-glycerol 3-phosphate to form 1-acyl-sn-glycerol 3-phosphate (lysophosphatidic acid or LPA). Third, the enzyme 1-acyl-sn-glycerol-3-phosphate acyltransferase converts LPA into phosphatidic acid (PA or 1,2-diacyl-sn-glycerol 3-phosphate) by esterifying an acyl-group to the sn-2 position of the glycerol backbone. PA is then transferred to the inner mitochondrial membrane to continue cardiolipin synthesis. Fourth, magnesium-dependent phosphatidate cytidylyltransferase catalyzes the conversion of PA into CDP-diacylglycerol. Fifth, CDP-diacylglycerol--glycerol-3-phosphate 3-phosphatidyltransferase synthesizes phosphatidylglycerophosphate (PGP). Sixth, phosphatidylglycerophosphatase and protein-tyrosine phosphatase dephosphorylates PGP to form phosphatidylglycerol (PG). Last, cardiolipin synthase catalyzes the synthesis of cardiolipin by transferring a phosphatidyl group from a second CDP-diacylglycerol to PG. It requires a divalent metal cation cofactor. Newly synthesized cardiolipins undergo remodeling, a process carried out by the enzyme tafazzin. A mutated tafazzin gene disrupts this post-synthetic remodeling and causes Barth syndrome (BTHS), an X-linked human disease (PMID: 16973164). BTHS patients seem to lack acyl specificity and consequently, many potential cardiolipin species can exist (PMID: 16226238).

Reactions and transport
1. NADH + Dihydroxyacetone phosphate + Hydrogen Ion => NAD + Glycerol 3-phosphate; enzyme: Glycerol-3-phosphate dehydrogenase [NAD(+)], cytoplasmic (GPD1)
2. Anteisotridecanoyl-CoA + Glycerol 3-phosphate => Coenzyme A + LPA(a-13:0/0:0); enzyme: Glycerol-3-phosphate acyltransferase 1, mitochondrial (GPAM)
3. Isopentadecanoyl-CoA + LPA(a-13:0/0:0) => Coenzyme A + PA(a-13:0/i-15:0); enzyme: 1-acyl-sn-glycerol-3-phosphate acyltransferase epsilon (AGPAT5)
4. Cytidine triphosphate + PA(a-13:0/i-15:0) => CDP-DG(a-13:0/i-15:0) + Pyrophosphate; enzyme: Phosphatidate cytidylyltransferase 2 (CDS2); EC 2.7.7.41
5. CDP-DG(a-13:0/i-15:0) + Glycerol 3-phosphate => Cytidine monophosphate + PGP(a-13:0/i-15:0); enzyme: CDP-diacylglycerol--glycerol-3-phosphate 3-phosphatidyltransferase, mitochondrial (PGS1); EC 2.7.8.5
6. Water + PGP(a-13:0/i-15:0) => PG(a-13:0/i-15:0) + Phosphate; enzyme: Phosphatidylglycerophosphatase and protein-tyrosine phosphatase 1 (PTPMT1)
7. CDP-DG(18:2(9Z,11Z)/18:2(9Z,11Z)) + PG(a-13:0/i-15:0) => Cytidine monophosphate + CL(a-13:0/i-15:0/18:2(9Z,11Z)/18:2(9Z,11Z)); enzyme: Cardiolipin synthase (CRLS1)

Linked pathways
Glycolysis via Dihydroxyacetone phosphate

Proteins
Phosphatidate cytidylyltransferase 2 (CDS2, O95674); Cardiolipin synthase (CRLS1, Q9UJA2); CDP-diacylglycerol--glycerol-3-phosphate 3-phosphatidyltransferase, mitochondrial (PGS1, Q32NB8); Glycerol-3-phosphate acyltransferase 1, mitochondrial (GPAM, Q9HCL2); Glycerol-3-phosphate dehydrogenase [NAD(+)], cytoplasmic (GPD1, P21695); Phosphatidylglycerophosphatase and protein-tyrosine phosphatase 1 (PTPMT1, Q8WUK0); 1-acyl-sn-glycerol-3-phosphate acyltransferase epsilon (AGPAT5, Q9NUQ2)

Metabolites
Anteisotridecanoyl-CoA; CDP-DG(18:2(9Z,11Z)/18:2(9Z,11Z)); CDP-DG(a-13:0/i-15:0); CL(a-13:0/i-15:0/18:2(9Z,11Z)/18:2(9Z,11Z)); Coenzyme A; Cytidine monophosphate; Cytidine triphosphate; Dihydroxyacetone phosphate; Glycerol 3-phosphate; Hydrogen Ion; Isopentadecanoyl-CoA; LPA(a-13:0/0:0); NAD; NADH; PA(a-13:0/i-15:0); PG(a-13:0/i-15:0); PGP(a-13:0/i-15:0); Phosphate; Pyrophosphate; Water

References
PMID 16678169, PMID 21173190, PMID 22409430, PMID 18238778, PMID 16460752, PMID 24549054, PMID 7772607, PMID 14702039, PMID 17974005